SRR9222121.asm1 (Gibbons-Lab/2021_microbiome_course_data): Reactions with no subsystem
Organism: an organism or community that the file does not name
45 reactions and 31 genes.

1. Aryl alcohol dehydrogenase
   NADH + Phenylacetaldehyde <=> NAD+ + Phenylethyl alcohol  (cytosol)

2. Phosphoribosylaminoimidazole carboxylase
   5-amino-1-(5-phospho-D-ribosyl)imidazole + ATP + CO2 + H2O => 5-Carboxyamino-1-(5-phospho-D-ribosyl)imidazole + ADP + 2 H+ + Phosphate  (cytosol)
   Genes: k141_273_1

3. Phosphoribosylaminoimidazole carboxymutase
   5-Carboxyamino-1-(5-phospho-D-ribosyl)imidazole => 5-amino-1-(5-phospho-D-ribosyl)imidazole-4-carboxylate  (cytosol)
   Genes: k141_1216_11

4. L-aspartate oxidase (deaminating; oxaloacetate)
   L-Aspartate + H2O + O2 => Hydrogen peroxide + H+ + Ammonia + Oxaloacetate  (cytosol)
   Genes: k141_223_1

5. CTP synthase (NH3)
   ATP + Ammonia + UTP => ADP + CTP + H+ + Phosphate  (cytosol)
   Genes: k141_1248_1

6. Biomass reaction
   0.000223 10-Formyltetrahydrofolate + 0.513689 L-Alanine + 0.000223 S-Adenosyl-L-methionine + 0.295792 L-Arginine + 0.241055 L-Asparagine + 0.241055 L-Aspartate + 54.1248 ATP + 0.005205 Calcium + 0.005205 Chloride + 0.000576 CoA + 0.0001 Co2+ + 0.133508 CTP + 0.000709 Copper + 0.09158 L-Cysteine + 0.026166 DATP + 0.027017 DCTP + 0.027017 DGTP + 0.026166 DTTP + 0.000223 FAD + 0.006715 Fe2+ + 0.007808 Iron (Fe3+) + 0.26316 L-Glutamine + 0.26316 L-Glutamate + 0.612638 Glycine + 0.215096 GTP + 48.6015 H2O + 0.094738 L-Histidine + 0.290529 L-Isoleucine + 0.195193 Potassium + 0.450531 L-Leucine + 0.343161 L-Lysine + 0.153686 L-Methionine + 0.008675 Magnesium + 0.000223 5,10-Methylenetetrahydrofolate + 0.000691 Manganese + 0.0001 Menaquinol 8 + 0.001831 NAD+ + 0.000447 NADP+ + 0.185265 L-Phenylalanine + 0.221055 L-Proline + 0.000223 Pyridoxal 5'-phosphate + 0.000223 Riboflavin C17H20N4O6 + 0.215792 L-Serine + 0.004338 Sulfate + 0.000223 5,6,7,8-Tetrahydrofolate + 0.000223 Thiamine diphosphate + 0.253687 L-Threonine + 0.056843 L-Tryptophan + 0.137896 L-Tyrosine + 0.1 Undecaprenyl-diphospho-N-acetylmuramoyl-(N-acetylglucosamine)-L-ala-D-glu-meso-2,6-diaminopimeloyl-D-ala-D-ala + 0.144104 UTP + 0.423162 L-Valine + 0.000341 Zinc => 53.95 ADP + 53.95 H+ + 53.9457 Phosphate + 0.773903 Diphosphate  (cytosol)

7. Diaminohydroxyphosphoribosylaminopyrimidine deaminase
   2 5 Diamino 6 hydroxy 4 5 phosphoribosylamino pyrimidine + H2O => 5-Amino-6-(5'-phosphoribosylamino)uracil + Ammonia  (cytosol)
   Genes: k141_1435_2

8. FGFT
   N2-Formyl-N1-(5-phospho-D-ribosyl)glycinamide + 2 H+ + 5,6,7,8-Tetrahydrofolate => N1-(5-Phospho-D-ribosyl)glycinamide + H2O + 5,10-Methenyltetrahydrofolate  (cytosol)
   Genes: k141_712_2

9. Flavodoxin reductase (NADPH), EC 1.19.1.1
   Flavodoxin (oxidized) - obsolete + H+ + NADPH => Flavodoxin (reduced) - obsolete + NADP+  (cytosol)
   Genes: k141_480_1

10. Fumarate reductase NADH
   Fumarate + H+ + NADH => NAD+ + Succinate  (cytosol)
   Genes: k141_301_3

11. Aldose 1 epimerase
   D-Galactose <=> Alpha D galactose  (cytosol)

12. Galactokinase
   Alpha D galactose + ATP => ADP + Alpha-D-Galactose 1-phosphate + H+  (cytosol)
   Genes: k141_822_48

13. Glutamine synthetase
   ATP + L-Glutamate + Ammonia => ADP + L-Glutamine + Phosphate  (cytosol)
   Genes: k141_1138_52

14. Glutamyl tRNA synthetase
   ATP + L-Glutamate + TRNA (Glu) => AMP + L-Glutamyl-tRNA(Glu) + Diphosphate  (cytosol)
   Genes: k141_1248_50

15. Glutaredoxin reductase, EC 1.8.4.2
   Glutaredoxin (oxidized) + 2 Reduced glutathione => Glutaredoxin (reduced) + Oxidized glutathione  (cytosol)

16. Carboxylic acid dissociation
   H+ + Bicarbonate <=> Carbonic acid  (cytosol)
   Genes: none (spontaneous)

17. Histidinol dehydrogenase
   L-Histidinol + NAD+ => 2 H+ + L-Histidinal + NADH  (cytosol)
   Genes: k141_413_4

18. Histidinal dehydrogenase
   H2O + L-Histidinal + NAD+ => H+ + L-Histidine + NADH  (cytosol)
   Genes: k141_413_4

19. Hydroxymethylbilane synthase
   H2O + 4 Porphobilinogen => 4 H+ + Hydroxymethylbilane + 4 Ammonia  (cytosol)
   Genes: k141_1287_4

20. Malolactic enzyme
   H+ + L-Malate => CO2 + L-Lactate  (cytosol)
   Genes: k141_1359_1

21. 2C-methyl-D-erythritol 2,4 cyclodiphosphate dehydratase (FRDX)
   2-C-methyl-D-erythritol 2,4-cyclodiphosphate + 2 Reduced ferredoxin + H+ => 2 Oxidized ferredoxin + 1-hydroxy-2-methyl-2-(E)-butenyl 4-diphosphate + H2O  (cytosol)
   Genes: k141_893_44

22. NADH peroxidase, EC 1.11.1.1
   Hydrogen peroxide + H+ + NADH => 2 H2O + NAD+  (cytosol)
   Genes: k141_642_1 or (k141_773_8 and k141_868_19) or (k141_868_19 and k141_902_36)

23. Ferredoxin-Nitrite Reductase
   6 Reduced ferredoxin + 7 H+ + Nitrite => 6 Oxidized ferredoxin + 2 H2O + Ammonia  (cytosol)
   Genes: k141_1339_10

24. NADH oxidase, EC 1.6.3.1, 1.6.3.3
   H+ + NADH + O2 => Hydrogen peroxide + NAD+  (cytosol)
   Genes: k141_1248_217 or k141_642_1 or (k141_822_41 and k141_822_42)

25. Naphthoate synthase a
   H+ + O-Succinylbenzoyl-CoA => 1,4-Dihydroxy-2-naphthoyl-CoA + H2O  (cytosol)
   Genes: k141_1124_1

26. Naphthoate synthase b
   1,4-Dihydroxy-2-naphthoyl-CoA + H2O => CoA + 1,4-Dihydroxy-2-naphthoate + H+  (cytosol)

27. PDC
   2-(alpha-Hydroxyethyl)thiamine diphosphate <=> Acetaldehyde + Thiamine diphosphate  (cytosol)

28. Pyruvate acetaldehydetransferase (decarboxylating)
   2 H+ + Pyruvate + Thiamine diphosphate => 2-(alpha-Hydroxyethyl)thiamine diphosphate + CO2  (cytosol)
   Genes: k141_593_2 and k141_593_3

29. 2-aceto-2-hydroxybutanoate synthase
   2-(alpha-Hydroxyethyl)thiamine diphosphate + 2-Oxobutanoate => (S)-2-Aceto-2-hydroxybutanoate + H+ + Thiamine diphosphate  (cytosol)
   Genes: k141_593_2 and k141_593_3

30. Acetolactate synthase
   2-(alpha-Hydroxyethyl)thiamine diphosphate + Pyruvate => (S)-2-Acetolactate + H+ + Thiamine diphosphate  (cytosol)
   Genes: k141_593_2 and k141_593_3

31. Prenyl transferase
   Farnesyl diphosphate + 4 Isopentenyl diphosphate => All-trans-Heptaprenyl diphosphate + 4 Diphosphate  (cytosol)
   Genes: k141_974_45

32. Phosphoserine aminotransferase
   3-Phosphohydroxypyruvate + L-Glutamate <=> 2-Oxoglutarate + O-Phospho-L-serine  (cytosol)
   Genes: k141_1216_2

33. O-phospho-L-serine phosphohydrolase
   H2O + O-Phospho-L-serine => Phosphate + L-Serine  (cytosol)

34. Tryptophan synthase
   Indole + L-Serine <=> H2O + L-Tryptophan  (cytosol)
   Genes: k141_74_2

35. Aromatic amino acid aminotransferase phenylalanine
   Indolepyruvate + L-Phenylalanine <=> Phenylpyruvate + L-Tryptophan  (cytosol)
   Genes: k141_1352_154

36. Aromatic amino acid aminotransferase phenylalanine
   4-Methyl-2-oxopentanoate + L-Phenylalanine <=> L-Leucine + Phenylpyruvate  (cytosol)
   Genes: k141_1352_154

37. Aromatic amino acid aminotransferase tryptophan
   4-Methyl-2-oxopentanoate + L-Tryptophan <=> Indolepyruvate + L-Leucine  (cytosol)
   Genes: k141_1352_154

38. Aromatic amino acid aminotransferase tryptophan
   (S)-3-Methyl-2-oxopentanoate + L-Tryptophan <=> L-Isoleucine + Indolepyruvate  (cytosol)
   Genes: k141_1352_154

39. Aromatic amino acid aminotransferase phenylalanine
   (S)-3-Methyl-2-oxopentanoate + L-Phenylalanine <=> L-Isoleucine + Phenylpyruvate  (cytosol)
   Genes: k141_1352_154

40. Aromatic amino acid aminotransferase tyrosine
   (S)-3-Methyl-2-oxopentanoate + L-Tyrosine <=> 3-(4-Hydroxyphenyl)pyruvate + L-Isoleucine  (cytosol)
   Genes: k141_1352_154

41. Aromatic amino acid aminotransferase tyrosine
   4-Methyl-2-oxopentanoate + L-Tyrosine <=> 3-(4-Hydroxyphenyl)pyruvate + L-Leucine  (cytosol)
   Genes: k141_1352_154

42. Aromatic amino acid aminotransferase tyrosine
   Phenylpyruvate + L-Tyrosine <=> 3-(4-Hydroxyphenyl)pyruvate + L-Phenylalanine  (cytosol)
   Genes: k141_1352_154

43. Aromatic amino acid aminotransferase tyrosine
   Indolepyruvate + L-Tyrosine <=> 3-(4-Hydroxyphenyl)pyruvate + L-Tryptophan  (cytosol)
   Genes: k141_1352_154

44. L-threonine deaminase
   L-Threonine => 2-Oxobutanoate + H+ + Ammonia  (cytosol)
   Genes: k141_180_1

45. Tryptophan synthase
   C'-(3-Indolyl)-glycerol 3-phosphate => Glyceraldehyde 3-phosphate + Indole  (cytosol)
   Genes: k141_74_2

Genes: k141_593_2, k141_593_3, k141_273_1, k141_1216_11, k141_223_1, k141_1248_1, k141_1435_2, k141_712_2, k141_480_1, k141_301_3, k141_822_48, k141_1138_52, k141_1248_50, k141_413_4, k141_1287_4, k141_1359_1, k141_893_44, k141_642_1, k141_773_8, k141_868_19, k141_902_36, k141_1339_10, k141_1248_217, k141_822_41, k141_822_42, k141_1124_1, k141_974_45, k141_1216_2, k141_180_1, k141_74_2, k141_1352_154